One subsystem of Streptococcus_pyogenes_MGAS6180_SEED_model (yw595/SEED), a genome-scale metabolic model of Streptococcus pyogenes MGAS6180: 4 reactions and 4 genes.
The model file names no subsystems; reactions are grouped by the subsystem or pathway that their identifiers have in BiGG, VMH, KEGG or MetaCyc, so a group may be only a fragment of its pathway.

1. dTTP:alpha-D-glucose-1-phosphate thymidylyltransferase, EC 2.7.7.33
   Glucose-1-phosphate + TTP <=> PPi + dTDPglucose  (cytosol)
   Genes: peg.1098

2. dTDPglucose 4,6-hydro-lyase, EC 4.2.1.46
   dTDPglucose => H2O + dTDP-4-oxo-6-deoxy-D-glucose  (cytosol)
   Genes: peg.1100

3. dTDP-4-dehydro-6-deoxy-D-glucose 3,5-epimerase, EC 5.1.3.13
   dTDP-4-oxo-6-deoxy-D-glucose <=> dTDP-4-oxo-L-rhamnose  (cytosol)
   Genes: peg.1099

4. dTDP-6-deoxy-L-mannose:NADP+ 4-oxidoreductase, EC 1.1.1.133
   NADP + dTDP-rhamnose <=> NADPH + H+ + dTDP-4-oxo-L-rhamnose  (cytosol)
   Genes: peg.966

Genes: peg.1098, peg.1099, peg.1100, peg.966

Subsystem: dTDP-rhamnose synthesis